One subsystem of blankName (bioengtaltech/eciYali5-GEM), a genome-scale metabolic model of Yarrowia lipolytica CLIB122: 5 reactions and 3 genes.

1. hydroxymethylglutaryl CoA synthase
   acetoacetyl-CoA + H2O + acetyl-CoA + 2.47485 prot_Q6BZW0 → H+_p+1 + 3-hydroxy-3-methylglutaryl-CoA + CoA  (cytoplasm)
   Genes: YALI0F30481g

2. hydroxymethylglutaryl CoA synthase
   acetoacetyl-CoA [mitochondrion] + H2O [mitochondrion] + acetyl-CoA [mitochondrion] + 2.47485 prot_Q6BZW0 [cytoplasm] → H+_p+1 [mitochondrion] + 3-hydroxy-3-methylglutaryl-CoA [mitochondrion] + CoA [mitochondrion]
   Genes: YALI0F30481g

3. hydroxymethylglutaryl-CoA lyase
   3-hydroxy-3-methylglutaryl-CoA [mitochondrion] + 101.633 prot_Q6CDN6 [cytoplasm] → acetoacetate [mitochondrion] + acetyl-CoA [mitochondrion]
   Genes: YALI0B22550g

4. succinyl-CoA:acetoacetate CoA-transferase
   succinyl-CoA [mitochondrion] + acetoacetate [mitochondrion] + 0.154437 prot_Q6C098 [cytoplasm] → acetoacetyl-CoA [mitochondrion] + succinate [mitochondrion]
   Genes: YALI0F26587g

5. succinyl-CoA:acetoacetate CoA-transferase (reversible)
   acetoacetyl-CoA [mitochondrion] + succinate [mitochondrion] + 0.0121449 prot_Q6C098 [cytoplasm] → succinyl-CoA [mitochondrion] + acetoacetate [mitochondrion]
   Genes: YALI0F26587g

Subsystem: Synthesis and degradation of ketone bodies